# Metabolic pathways - Sporomusa sphaeroides (part 1 of 6)
KEGG pathway ssph01100
Organism: Sporomusa sphaeroides (Prokaryotes > Bacteria > other Bacillota > Sporomusa)
Genes are placed on KEGG's reference pathway by orthology. The organism may not use every step.
Class: Pathway map

Fatty acid biosynthesis, elongation (module M00083, complete in this genome)
(1) Acetyl-[acyl-carrier protein] + Malonyl-[acyl-carrier protein] <=> Acetoacetyl-[acp]. Acetyl-[acyl-carrier protein] + Malonyl-[acyl-carrier protein] <=> Acetoacetyl-[acp] + CO2 + Acyl-carrier protein (R04355, EC 2.3.1.179). Catalysed by 3-oxoacyl-[acyl-carrier-protein] synthase II: fabF (SPSPH_016810).
(2) Acetoacetyl-[acp] <=> (3R)-3-Hydroxybutanoyl-[acyl-carrier protein]. (3R)-3-Hydroxybutanoyl-[acyl-carrier protein] + NADP+ <=> Acetoacetyl-[acp] + NADPH + H+ (R04533, EC 1.1.1.100). Catalysed by 3-oxoacyl-[acyl-carrier protein] reductase: fabG_1 (SPSPH_001590), fabG2 (SPSPH_005640), fabG_2 (SPSPH_016780).
(3) (3R)-3-Hydroxybutanoyl-[acyl-carrier protein] <=> But-2-enoyl-[acyl-carrier protein]. (3R)-3-Hydroxybutanoyl-[acyl-carrier protein] <=> But-2-enoyl-[acyl-carrier protein] + H2O (R04428, EC 4.2.1.59). Catalysed by 3-hydroxyacyl-[acyl-carrier-protein] dehydratase: fabZ (SPSPH_033360).
(4) But-2-enoyl-[acyl-carrier protein] <=> Butyryl-[acp]. Butyryl-[acp] + NAD+ <=> But-2-enoyl-[acyl-carrier protein] + NADH + H+ (R04429, EC 1.3.1.9). Catalysed by enoyl-[acyl-carrier protein] reductase II: SPSPH_004040, SPSPH_016760.
(5) Butyryl-[acp] + Malonyl-[acyl-carrier protein] <=> 3-Oxohexanoyl-[acp]. Butyryl-[acp] + Malonyl-[acyl-carrier protein] <=> 3-Oxohexanoyl-[acp] + CO2 + Acyl-carrier protein (R04952, EC 2.3.1.179). Catalysed by 3-oxoacyl-[acyl-carrier-protein] synthase II: fabF.
(6) 3-Oxohexanoyl-[acp] <=> (3R)-3-Hydroxyhexanoyl-[acyl-carrier protein]. (3R)-3-Hydroxyhexanoyl-[acyl-carrier protein] + NADP+ <=> 3-Oxohexanoyl-[acp] + NADPH + H+ (R04953, EC 1.1.1.100). Catalysed by 3-oxoacyl-[acyl-carrier protein] reductase: fabG_1, fabG2, fabG_2.
(7) (3R)-3-Hydroxyhexanoyl-[acyl-carrier protein] <=> trans-Hex-2-enoyl-[acp]. (3R)-3-Hydroxyhexanoyl-[acyl-carrier protein] <=> trans-Hex-2-enoyl-[acp] + H2O (R04954, EC 4.2.1.59). Catalysed by 3-hydroxyacyl-[acyl-carrier-protein] dehydratase: fabZ.
(8) trans-Hex-2-enoyl-[acp] <=> Hexanoyl-[acp]. Hexanoyl-[acp] + NAD+ <=> trans-Hex-2-enoyl-[acp] + NADH + H+ (R04955, EC 1.3.1.9). Catalysed by enoyl-[acyl-carrier protein] reductase II: SPSPH_004040, SPSPH_016760.
(9) Hexanoyl-[acp] + Malonyl-[acyl-carrier protein] <=> 3-Oxooctanoyl-[acp]. Hexanoyl-[acp] + Malonyl-[acyl-carrier protein] <=> 3-Oxooctanoyl-[acp] + CO2 + Acyl-carrier protein (R04957, EC 2.3.1.179). Catalysed by 3-oxoacyl-[acyl-carrier-protein] synthase II: fabF.
(10) 3-Oxooctanoyl-[acp] <=> (3R)-3-Hydroxyoctanoyl-[acyl-carrier protein]. (3R)-3-Hydroxyoctanoyl-[acyl-carrier protein] + NADP+ <=> 3-Oxooctanoyl-[acp] + NADPH + H+ (R04536, EC 1.1.1.100). Catalysed by 3-oxoacyl-[acyl-carrier protein] reductase: fabG_1, fabG2, fabG_2.
(11) (3R)-3-Hydroxyoctanoyl-[acyl-carrier protein] <=> trans-Oct-2-enoyl-[acp]. (3R)-3-Hydroxyoctanoyl-[acyl-carrier protein] <=> trans-Oct-2-enoyl-[acp] + H2O (R04537, EC 4.2.1.59). Catalysed by 3-hydroxyacyl-[acyl-carrier-protein] dehydratase: fabZ.
(12) trans-Oct-2-enoyl-[acp] <=> Octanoyl-[acp]. Octanoyl-[acp] + NAD+ <=> trans-Oct-2-enoyl-[acp] + NADH + H+ (R04958, EC 1.3.1.9). Catalysed by enoyl-[acyl-carrier protein] reductase II: SPSPH_004040, SPSPH_016760.
(13) Octanoyl-[acp] + Malonyl-[acyl-carrier protein] <=> 3-Oxodecanoyl-[acp]. Octanoyl-[acp] + Malonyl-[acyl-carrier protein] <=> 3-Oxodecanoyl-[acp] + CO2 + Acyl-carrier protein (R04960, EC 2.3.1.179). Catalysed by 3-oxoacyl-[acyl-carrier-protein] synthase II: fabF.
(14) 3-Oxodecanoyl-[acp] <=> (3R)-3-Hydroxydecanoyl-[acyl-carrier protein]. (3R)-3-Hydroxydecanoyl-[acyl-carrier protein] + NADP+ <=> 3-Oxodecanoyl-[acp] + NADPH (R04534, EC 1.1.1.100). Catalysed by 3-oxoacyl-[acyl-carrier protein] reductase: fabG_1, fabG2, fabG_2.
(15) (3R)-3-Hydroxydecanoyl-[acyl-carrier protein] <=> trans-Dec-2-enoyl-[acp]. (3R)-3-Hydroxydecanoyl-[acyl-carrier protein] <=> trans-Dec-2-enoyl-[acp] + H2O (R04535, EC 4.2.1.59). Catalysed by 3-hydroxyacyl-[acyl-carrier-protein] dehydratase: fabZ.
(16) trans-Dec-2-enoyl-[acp] <=> Decanoyl-[acp]. Decanoyl-[acp] + NAD+ <=> trans-Dec-2-enoyl-[acp] + NADH + H+ (R04961, EC 1.3.1.9). Catalysed by enoyl-[acyl-carrier protein] reductase II: SPSPH_004040, SPSPH_016760.
(17) Decanoyl-[acp] + Malonyl-[acyl-carrier protein] <=> 3-Oxododecanoyl-[acp]. Decanoyl-[acp] + Malonyl-[acyl-carrier protein] <=> 3-Oxododecanoyl-[acp] + CO2 + Acyl-carrier protein (R04963, EC 2.3.1.179). Catalysed by 3-oxoacyl-[acyl-carrier-protein] synthase II: fabF.
(18) 3-Oxododecanoyl-[acp] <=> (3R)-3-Hydroxydodecanoyl-[acyl-carrier protein]. (3R)-3-Hydroxydodecanoyl-[acyl-carrier protein] + NADP+ <=> 3-Oxododecanoyl-[acp] + NADPH + H+ (R04964, EC 1.1.1.100). Catalysed by 3-oxoacyl-[acyl-carrier protein] reductase: fabG_1, fabG2, fabG_2.
(19) (3R)-3-Hydroxydodecanoyl-[acyl-carrier protein] <=> trans-Dodec-2-enoyl-[acp]. (3R)-3-Hydroxydodecanoyl-[acyl-carrier protein] <=> trans-Dodec-2-enoyl-[acp] + H2O (R04965, EC 4.2.1.59). Catalysed by 3-hydroxyacyl-[acyl-carrier-protein] dehydratase: fabZ.
(20) trans-Dodec-2-enoyl-[acp] <=> Dodecanoyl-[acyl-carrier protein]. Dodecanoyl-[acyl-carrier protein] + NAD+ <=> trans-Dodec-2-enoyl-[acp] + NADH + H+ (R04724, EC 1.3.1.9). Catalysed by enoyl-[acyl-carrier protein] reductase II: SPSPH_004040, SPSPH_016760.
(21) Dodecanoyl-[acyl-carrier protein] + Malonyl-[acyl-carrier protein] <=> 3-Oxotetradecanoyl-[acp]. Dodecanoyl-[acyl-carrier protein] + Malonyl-[acyl-carrier protein] <=> 3-Oxotetradecanoyl-[acp] + CO2 + Acyl-carrier protein (R04726, EC 2.3.1.179). Catalysed by 3-oxoacyl-[acyl-carrier-protein] synthase II: fabF.
(22) 3-Oxotetradecanoyl-[acp] <=> (3R)-3-Hydroxytetradecanoyl-[acyl-carrier protein]. (3R)-3-Hydroxytetradecanoyl-[acyl-carrier protein] + NADP+ <=> 3-Oxotetradecanoyl-[acp] + NADPH + H+ (R04566, EC 1.1.1.100). Catalysed by 3-oxoacyl-[acyl-carrier protein] reductase: fabG_1, fabG2, fabG_2.
(23) (3R)-3-Hydroxytetradecanoyl-[acyl-carrier protein] <=> trans-Tetradec-2-enoyl-[acp]. (3R)-3-Hydroxytetradecanoyl-[acyl-carrier protein] <=> trans-Tetradec-2-enoyl-[acp] + H2O (R04568, EC 4.2.1.59). Catalysed by 3-hydroxyacyl-[acyl-carrier-protein] dehydratase: fabZ.
(24) trans-Tetradec-2-enoyl-[acp] <=> Tetradecanoyl-[acp]. Tetradecanoyl-[acp] + NAD+ <=> trans-Tetradec-2-enoyl-[acp] + NADH + H+ (R04966, EC 1.3.1.9). Catalysed by enoyl-[acyl-carrier protein] reductase II: SPSPH_004040, SPSPH_016760.
(25) Tetradecanoyl-[acp] + Malonyl-[acyl-carrier protein] <=> 3-Oxohexadecanoyl-[acp]. Tetradecanoyl-[acp] + Malonyl-[acyl-carrier protein] <=> 3-Oxohexadecanoyl-[acp] + CO2 + Acyl-carrier protein (R04968, EC 2.3.1.179). Catalysed by 3-oxoacyl-[acyl-carrier-protein] synthase II: fabF.
(26) 3-Oxohexadecanoyl-[acp] <=> (3R)-3-Hydroxypalmitoyl-[acyl-carrier protein]. (3R)-3-Hydroxypalmitoyl-[acyl-carrier protein] + NADP+ <=> 3-Oxohexadecanoyl-[acp] + NADPH + H+ (R04543, EC 1.1.1.100). Catalysed by 3-oxoacyl-[acyl-carrier protein] reductase: fabG_1, fabG2, fabG_2.
(27) (3R)-3-Hydroxypalmitoyl-[acyl-carrier protein] <=> trans-Hexadec-2-enoyl-[acp]. (3R)-3-Hydroxypalmitoyl-[acyl-carrier protein] <=> trans-Hexadec-2-enoyl-[acp] + H2O (R04544, EC 4.2.1.59). Catalysed by 3-hydroxyacyl-[acyl-carrier-protein] dehydratase: fabZ.
(28) trans-Hexadec-2-enoyl-[acp] <=> Hexadecanoyl-[acp]. Hexadecanoyl-[acp] + NAD+ <=> trans-Hexadec-2-enoyl-[acp] + NADH + H+ (R04969, EC 1.3.1.9). Catalysed by enoyl-[acyl-carrier protein] reductase II: SPSPH_004040, SPSPH_016760.

Valine/isoleucine biosynthesis, pyruvate => valine / 2-oxobutanoate => isoleucine (module M00019, complete in this genome)
(1) Pyruvate <=> (S)-2-Acetolactate. (S)-2-Acetolactate + CO2 <=> 2 Pyruvate (R00226, EC 2.2.1.6). Catalysed by acetolactate synthase I/II/III large subunit: ilvB_1 (SPSPH_023360), ilvB_2 (SPSPH_037740), ilvB_3 (SPSPH_042500); acetolactate synthase I/III small subunit: ilvH_1 (SPSPH_037730), ilvH_2 (SPSPH_042560).
(2) (S)-2-Acetolactate <=> 3-Hydroxy-3-methyl-2-oxobutanoic acid (R05071, EC 1.1.1.86). Catalysed by ketol-acid reductoisomerase: ilvC (SPSPH_042550).
(3) 3-Hydroxy-3-methyl-2-oxobutanoic acid => (R)-2,3-Dihydroxy-3-methylbutanoate. (R)-2,3-Dihydroxy-3-methylbutanoate + NADP+ <=> 3-Hydroxy-3-methyl-2-oxobutanoic acid + NADPH + H+ (R04440, EC 1.1.1.86). Catalysed by ketol-acid reductoisomerase: ilvC.
Alternative to steps 2-3: (S)-2-Acetolactate => (R)-2,3-Dihydroxy-3-methylbutanoate. (R)-2,3-Dihydroxy-3-methylbutanoate + NADP+ <=> (S)-2-Acetolactate + NADPH + H+ (R04439, EC 1.1.1.86). Catalysed by ketol-acid reductoisomerase: ilvC.
(4) (R)-2,3-Dihydroxy-3-methylbutanoate <=> 3-Methyl-2-oxobutanoic acid. (R)-2,3-Dihydroxy-3-methylbutanoate <=> 3-Methyl-2-oxobutanoic acid + H2O (R04441, EC 4.2.1.9). Catalysed by dihydroxy-acid dehydratase: ilvD_1 (SPSPH_000260), ilvD_2 (SPSPH_005510), ilvD_3 (SPSPH_005580), ilvD_4 (SPSPH_005610), ilvD_5 (SPSPH_031950).
(5) 3-Methyl-2-oxobutanoic acid <=> L-Valine. L-Valine + 2-Oxoglutarate <=> 3-Methyl-2-oxobutanoic acid + L-Glutamate (R01214, EC 2.6.1.42). Catalysed by branched-chain amino acid aminotransferase: ilvK (SPSPH_005180), ilvE (SPSPH_014050).
(6) New starting compound: 2-Oxobutanoate <=> (S)-2-Aceto-2-hydroxybutanoate. Pyruvate + 2-Oxobutanoate <=> (S)-2-Aceto-2-hydroxybutanoate + CO2 (R08648, EC 2.2.1.6). Catalysed by acetolactate synthase I/II/III large subunit: ilvB_1, ilvB_2, ilvB_3; acetolactate synthase I/III small subunit: ilvH_1, ilvH_2.
(7) (S)-2-Aceto-2-hydroxybutanoate <=> (R)-3-Hydroxy-3-methyl-2-oxopentanoate (R05069, EC 1.1.1.86). Catalysed by ketol-acid reductoisomerase: ilvC.
(8) (R)-3-Hydroxy-3-methyl-2-oxopentanoate => (R)-2,3-Dihydroxy-3-methylpentanoate. (R)-2,3-Dihydroxy-3-methylpentanoate + NADP+ <=> (R)-3-Hydroxy-3-methyl-2-oxopentanoate + NADPH + H+ (R05068, EC 1.1.1.86). Catalysed by ketol-acid reductoisomerase: ilvC.
(9) (R)-2,3-Dihydroxy-3-methylpentanoate <=> (S)-3-Methyl-2-oxopentanoic acid. (R)-2,3-Dihydroxy-3-methylpentanoate <=> (S)-3-Methyl-2-oxopentanoic acid + H2O (R05070, EC 4.2.1.9). Catalysed by dihydroxy-acid dehydratase: ilvD_1, ilvD_2, ilvD_3, ilvD_4, ilvD_5.
(10) (S)-3-Methyl-2-oxopentanoic acid <=> L-Isoleucine. L-Isoleucine + 2-Oxoglutarate <=> (S)-3-Methyl-2-oxopentanoic acid + L-Glutamate (R02199, EC 2.6.1.42). Catalysed by branched-chain amino acid aminotransferase: ilvK, ilvE.

Histidine biosynthesis, PRPP => histidine (module M00026, complete in this genome)
(1) 5-Phospho-alpha-D-ribose 1-diphosphate <=> 1-(5-Phospho-D-ribosyl)-ATP. 1-(5-Phospho-D-ribosyl)-ATP + Diphosphate <=> ATP + 5-Phospho-alpha-D-ribose 1-diphosphate (R01071, EC 2.4.2.17). Catalysed by ATP phosphoribosyltransferase: hisG (SPSPH_027490); ATP phosphoribosyltransferase regulatory subunit: hisZ (SPSPH_027520).
(2) 1-(5-Phospho-D-ribosyl)-ATP <=> Phosphoribosyl-AMP. 1-(5-Phospho-D-ribosyl)-ATP + H2O <=> Phosphoribosyl-AMP + Diphosphate (R04035, EC 3.6.1.31). Catalysed by phosphoribosyl-AMP cyclohydrolase / phosphoribosyl-ATP pyrophosphohydrolase: hisI (SPSPH_027420).
(3) Phosphoribosyl-AMP <=> 5-(5-Phospho-D-ribosylaminoformimino)-1-(5-phosphoribosyl)-imidazole-4-carboxamide. Phosphoribosyl-AMP + H2O <=> 5-(5-Phospho-D-ribosylaminoformimino)-1-(5-phosphoribosyl)-imidazole-4-carboxamide (R04037, EC 3.5.4.19). Catalysed by phosphoribosyl-AMP cyclohydrolase / phosphoribosyl-ATP pyrophosphohydrolase: hisI.
(4) 5-(5-Phospho-D-ribosylaminoformimino)-1-(5-phosphoribosyl)-imidazole-4-carboxamide <=> N-(5'-Phospho-D-1'-ribulosylformimino)-5-amino-1-(5''-phospho-D-ribosyl)-4-imidazolecarboxamide (R04640, EC 5.3.1.16). Catalysed by phosphoribosylformimino-5-aminoimidazole carboxamide ribotide isomerase: hisA (SPSPH_027440).
(5) N-(5'-Phospho-D-1'-ribulosylformimino)-5-amino-1-(5''-phospho-D-ribosyl)-4-imidazolecarboxamide <=> D-erythro-1-(Imidazol-4-yl)glycerol 3-phosphate. N-(5'-Phospho-D-1'-ribulosylformimino)-5-amino-1-(5''-phospho-D-ribosyl)-4-imidazolecarboxamide + L-Glutamine <=> D-erythro-1-(Imidazol-4-yl)glycerol 3-phosphate + 1-(5'-Phosphoribosyl)-5-amino-4-imidazolecarboxamide + L-Glutamate (R04558, EC 4.3.2.10). Catalysed by imidazole glycerol-phosphate synthase subunit HisF: hisF (SPSPH_027430); imidazole glycerol-phosphate synthase subunit HisH: hisH (SPSPH_027450).
(6) D-erythro-1-(Imidazol-4-yl)glycerol 3-phosphate <=> 3-(Imidazol-4-yl)-2-oxopropyl phosphate. D-erythro-1-(Imidazol-4-yl)glycerol 3-phosphate <=> 3-(Imidazol-4-yl)-2-oxopropyl phosphate + H2O (R03457, EC 4.2.1.19). Catalysed by imidazoleglycerol-phosphate dehydratase: hisB (SPSPH_027460).
(7) 3-(Imidazol-4-yl)-2-oxopropyl phosphate <=> L-Histidinol phosphate. L-Histidinol phosphate + 2-Oxoglutarate <=> 3-(Imidazol-4-yl)-2-oxopropyl phosphate + L-Glutamate (R03243, EC 2.6.1.9). Catalysed by histidinol-phosphate aminotransferase: hisC_2 (SPSPH_027470).
(8) L-Histidinol phosphate <=> L-Histidinol. L-Histidinol phosphate + H2O <=> L-Histidinol + Orthophosphate (R03013, EC 3.1.3.15). Catalysed by histidinol-phosphatase (PHP family): hisK (SPSPH_034080); histidinol-phosphatase: hisN (SPSPH_042640).
(9) L-Histidinol <=> L-Histidinal. L-Histidinol + NAD+ <=> L-Histidinal + NADH + H+ (R03012, EC 1.1.1.23). Catalysed by histidinol dehydrogenase: hisD (SPSPH_027480).
(10) L-Histidinal <=> L-Histidine. L-Histidinal + H2O + NAD+ <=> L-Histidine + NADH + H+ (R01163, EC 1.1.1.23). Catalysed by histidinol dehydrogenase: hisD.

Glycolysis (Embden-Meyerhof pathway), glucose => pyruvate (module M00001, complete in this genome)
(1) alpha-D-Glucose <=> alpha-D-Glucose 6-phosphate. ATP + alpha-D-Glucose <=> ADP + alpha-D-Glucose 6-phosphate (R01786, EC 2.7.1.1). Catalysed by hexokinase: SPSPH_028280.
(2) alpha-D-Glucose 6-phosphate <=> D-Fructose 6-phosphate (R13199, EC 5.3.1.9). Catalysed by glucose-6-phosphate isomerase: pgi (SPSPH_032780).
(3) D-Fructose 6-phosphate <=> D-Fructose 1,6-bisphosphate. ATP + D-Fructose 6-phosphate <=> ADP + D-Fructose 1,6-bisphosphate (R00756, EC 2.7.1.11). Catalysed by 6-phosphofructokinase 1: pfkA (SPSPH_007580); ATP-dependent phosphofructokinase / diphosphate-dependent phosphofructokinase: pfp (SPSPH_004390).
(4) D-Fructose 1,6-bisphosphate <=> Glycerone phosphate + D-Glyceraldehyde 3-phosphate (R01068, EC 4.1.2.13). Catalysed by fructose-bisphosphate aldolase, class II: gatY (SPSPH_019950), fba (SPSPH_024140), kbaY (SPSPH_040130); fructose-bisphosphate aldolase, class I: lsrF (SPSPH_043880).
(5) Glycerone phosphate <=> D-Glyceraldehyde 3-phosphate. D-Glyceraldehyde 3-phosphate <=> Glycerone phosphate (R01015, EC 5.3.1.1). Catalysed by triosephosphate isomerase (TIM): tpiA (SPSPH_030280).
(6) D-Glyceraldehyde 3-phosphate <=> 3-Phospho-D-glyceroyl phosphate. D-Glyceraldehyde 3-phosphate + Orthophosphate + NAD+ <=> 3-Phospho-D-glyceroyl phosphate + NADH + H+ (R01061, EC 1.2.1.12). Catalysed by glyceraldehyde 3-phosphate dehydrogenase (phosphorylating): gap (SPSPH_030300).
(7) 3-Phospho-D-glyceroyl phosphate <=> 3-Phospho-D-glycerate. ATP + 3-Phospho-D-glycerate <=> ADP + 3-Phospho-D-glyceroyl phosphate (R01512, EC 2.7.2.3). Catalysed by phosphoglycerate kinase: pgk (SPSPH_030290).
(8) 3-Phospho-D-glycerate <=> 2-Phospho-D-glycerate. 2-Phospho-D-glycerate <=> 3-Phospho-D-glycerate (R01518, EC 5.4.2.12). Catalysed by 2,3-bisphosphoglycerate-independent phosphoglycerate mutase: gpmI_2 (SPSPH_030270); 2,3-bisphosphoglycerate-independent phosphoglycerate mutase: apgM_1 (SPSPH_008730), apgM_2 (SPSPH_038920).
(9) 2-Phospho-D-glycerate <=> Phosphoenolpyruvate. 2-Phospho-D-glycerate <=> Phosphoenolpyruvate + H2O (R00658, EC 4.2.1.11). Catalysed by enolase 1/2/3: eno (SPSPH_030260).
(10) Phosphoenolpyruvate <=> Pyruvate. ATP + Pyruvate <=> ADP + Phosphoenolpyruvate (R00200, EC 2.7.1.40). Catalysed by pyruvate kinase: pyk_1 (SPSPH_022700), pyk_2 (SPSPH_030320).

Reductive acetyl-CoA pathway (Wood-Ljungdahl pathway) (module M00377, complete in this genome)
(1) CO2 <=> CO. CO + H2O + 2 Oxidized ferredoxin <=> CO2 + 2 Reduced ferredoxin + 2 H+ (R07157, EC 1.2.7.4). Catalysed by anaerobic carbon-monoxide dehydrogenase catalytic subunit: cooS1_1 (SPSPH_008210), cooS1_2 (SPSPH_010530), SPSPH_013870.
(2) From the substrate of step 1: CO2 <=> Formate. Formate + NADP+ <=> CO2 + NADPH + H+ (R00134, EC 1.17.1.10). Catalysed by formate dehydrogenase (NADP+) alpha subunit: fdhF_5 (SPSPH_014220). Alternatively: CO2 + Hydrogen <=> Formate (R12754, EC 1.17.98.5). Catalysed by formate dehydrogenase (hydrogenase) / hydrogen-dependent carbon dioxide reductase: fdhF_2 (SPSPH_014130), fdhF_4 (SPSPH_014150); iron hydrogenase HydA2: SPSPH_014170.
(3) Formate + Tetrahydrofolate <=> 10-Formyltetrahydrofolate. Tetrahydrofolate + Formate + ATP <=> ADP + Orthophosphate + 10-Formyltetrahydrofolate (R00943, EC 6.3.4.3). Catalysed by formate--tetrahydrofolate ligase: fhs_1 (SPSPH_002200), fhs_2 (SPSPH_013860).
(4) 10-Formyltetrahydrofolate <=> 5,10-Methenyltetrahydrofolate. 5,10-Methenyltetrahydrofolate + H2O <=> 10-Formyltetrahydrofolate + H+ (R01655, EC 3.5.4.9). Catalysed by methylenetetrahydrofolate dehydrogenase (NADP+) / methenyltetrahydrofolate cyclohydrolase: folD (SPSPH_013830); methenyltetrahydrofolate cyclohydrolase: fchA_1 (SPSPH_003200), fchA_2 (SPSPH_013220), fchA_3 (SPSPH_013820), SPSPH_039250, SPSPH_040910.
(5) 5,10-Methenyltetrahydrofolate <=> 5,10-Methylenetetrahydrofolate. 5,10-Methylenetetrahydrofolate + NADP+ <=> 5,10-Methenyltetrahydrofolate + NADPH (R01220, EC 1.5.1.5). Catalysed by methylenetetrahydrofolate dehydrogenase (NADP+) / methenyltetrahydrofolate cyclohydrolase: folD.
(6) 5,10-Methylenetetrahydrofolate <=> 5-Methyltetrahydrofolate. 5-Methyltetrahydrofolate + NAD+ <=> 5,10-Methylenetetrahydrofolate + NADH + H+ (R07168, EC 1.5.1.54). Catalysed by methylenetetrahydrofolate reductase (NADH): SPSPH_008840, yitJ (SPSPH_013990), SPSPH_043820.
(7) CO + 5-Methyltetrahydrofolate => Tetrahydrofolate + Acetyl-CoA. 5-Methyltetrahydrofolate + Co(I) corrinoid protein + H+ <=> Methyl-Co(III) corrinoid protein + Tetrahydrofolate (R02289, EC 2.1.1.258, 2.1.1.378). Catalysed by 5-methyltetrahydrofolate corrinoid/iron sulfur protein methyltransferase: acsE_1 (SPSPH_000490), acsE_4 (SPSPH_013930), acsE_11 (SPSPH_036210); [methyl-Co(III) glycine betaine-specific corrinoid protein]---tetrahydrofolate methyltransferase: mtgA_2 (SPSPH_008890). Then: Acetyl-CoA + Co(I) corrinoid protein + H+ <=> CO + Methyl-Co(III) corrinoid protein + CoA (R08433, EC 2.3.1.169). Catalysed by acetyl-CoA synthase: SPSPH_008490, SPSPH_013880. Alternatively: Tetrahydrofolate + Acetyl-CoA <=> 5-Methyltetrahydrofolate + CoA + CO (R10243, EC 2.1.1.258, 2.3.1.169). Catalysed by acetyl-CoA decarbonylase/synthase, CODH/ACS complex subunit delta: acsD (SPSPH_013920); acetyl-CoA decarbonylase/synthase, CODH/ACS complex subunit gamma: acsC (SPSPH_013890); acetyl-CoA synthase: SPSPH_008490, SPSPH_013880; 5-methyltetrahydrofolate corrinoid/iron sulfur protein methyltransferase: acsE_1, acsE_4, acsE_11.

Methionine biosynthesis, aspartate => homoserine => methionine (module M00017, complete in this genome)
(1) L-Aspartate <=> 4-Phospho-L-aspartate. ATP + L-Aspartate <=> ADP + 4-Phospho-L-aspartate (R00480, EC 2.7.2.4). Catalysed by aspartate kinase: lysC_1 (SPSPH_017920), lysC_2 (SPSPH_024070).
(2) 4-Phospho-L-aspartate <=> L-Aspartate 4-semialdehyde. L-Aspartate 4-semialdehyde + Orthophosphate + NADP+ <=> 4-Phospho-L-aspartate + NADPH + H+ (R02291, EC 1.2.1.11). Catalysed by aspartate-semialdehyde dehydrogenase: asd (SPSPH_017910).
(3) L-Aspartate 4-semialdehyde <=> L-Homoserine. L-Homoserine + NAD+ <=> L-Aspartate 4-semialdehyde + NADH + H+ (R01773, EC 1.1.1.3). Catalysed by homoserine dehydrogenase: hom (SPSPH_019050). Alternatively: L-Homoserine + NADP+ <=> L-Aspartate 4-semialdehyde + NADPH + H+ (R01775, EC 1.1.1.3). Catalysed by homoserine dehydrogenase: hom.
(4) L-Homoserine <=> O-Succinyl-L-homoserine. Succinyl-CoA + L-Homoserine <=> CoA + O-Succinyl-L-homoserine (R01777, EC 2.3.1.46). Catalysed by homoserine O-acetyltransferase/O-succinyltransferase: metXA (SPSPH_010460); homoserine O-succinyltransferase/O-acetyltransferase: metAA (SPSPH_012820).
(5) O-Succinyl-L-homoserine <=> L-Cystathionine. O-Succinyl-L-homoserine + L-Cysteine <=> L-Cystathionine + Succinate (R03260, EC 2.5.1.48). Catalysed by cystathionine gamma-synthase: mccB (SPSPH_010140).
(6) From the product of step 3: L-Homoserine <=> O-Phospho-L-homoserine. ATP + L-Homoserine <=> ADP + O-Phospho-L-homoserine (R01771, EC 2.7.1.39). Catalysed by homoserine kinase: thrB (SPSPH_019060).
(7) O-Phospho-L-homoserine <=> L-Cystathionine. Reaction R13363. No gene is listed for this step.
(8) L-Cystathionine <=> L-Homocysteine. L-Cystathionine + H2O <=> L-Homocysteine + Ammonia + Pyruvate (R01286, EC 4.4.1.13). Catalysed by cysteine-S-conjugate beta-lyase: patB_1 (SPSPH_008720), patB_2 (SPSPH_010070), patB_3 (SPSPH_029260).
(9) L-Homocysteine <=> L-Methionine. 5-Methyltetrahydrofolate + L-Homocysteine <=> Tetrahydrofolate + L-Methionine (R00946, EC 2.1.1.13). Catalysed by 5-methyltetrahydrofolate--homocysteine methyltransferase: acsE_2 (SPSPH_006220), acsE_3 (SPSPH_008920), glmS_4 (SPSPH_027010), acsE_5 (SPSPH_027020), acsE_6 (SPSPH_029030), acsE_7 (SPSPH_029800), SPSPH_029920, acsE_9 (SPSPH_031020), acsE_10 (SPSPH_031250), metH_13 (SPSPH_036220), acsE_12 (SPSPH_037550), acsE_13 (SPSPH_038100), metH_18 (SPSPH_046520).

C5 isoprenoid biosynthesis, non-mevalonate pathway (module M00096, complete in this genome)
(1) D-Glyceraldehyde 3-phosphate + Pyruvate <=> 1-Deoxy-D-xylulose 5-phosphate. Pyruvate + D-Glyceraldehyde 3-phosphate <=> 1-Deoxy-D-xylulose 5-phosphate + CO2 (R05636, EC 2.2.1.7). Catalysed by 1-deoxy-D-xylulose-5-phosphate synthase: dxs (SPSPH_020910).
(2) 1-Deoxy-D-xylulose 5-phosphate <=> 2-C-Methyl-D-erythritol 4-phosphate. 2-C-Methyl-D-erythritol 4-phosphate + NADP+ <=> 1-Deoxy-D-xylulose 5-phosphate + NADPH + H+ (R05688, EC 1.1.1.267). Catalysed by 1-deoxy-D-xylulose-5-phosphate reductoisomerase: dxr (SPSPH_017650).
(3) 2-C-Methyl-D-erythritol 4-phosphate <=> 4-(Cytidine 5'-diphospho)-2-C-methyl-D-erythritol. 2-C-Methyl-D-erythritol 4-phosphate + CTP <=> 4-(Cytidine 5'-diphospho)-2-C-methyl-D-erythritol + Diphosphate (R05633, EC 2.7.7.60). Catalysed by 2-C-methyl-D-erythritol 4-phosphate cytidylyltransferase / 2-C-methyl-D-erythritol 2,4-cyclodiphosphate synthase: ispDF (SPSPH_004170).
(4) 4-(Cytidine 5'-diphospho)-2-C-methyl-D-erythritol <=> 2-Phospho-4-(cytidine 5'-diphospho)-2-C-methyl-D-erythritol. 4-(Cytidine 5'-diphospho)-2-C-methyl-D-erythritol + ATP <=> 2-Phospho-4-(cytidine 5'-diphospho)-2-C-methyl-D-erythritol + ADP (R05634, EC 2.7.1.148). Catalysed by 4-diphosphocytidyl-2-C-methyl-D-erythritol kinase: ispE (SPSPH_001930).
(5) 2-Phospho-4-(cytidine 5'-diphospho)-2-C-methyl-D-erythritol <=> 2-C-Methyl-D-erythritol 2,4-cyclodiphosphate. 2-Phospho-4-(cytidine 5'-diphospho)-2-C-methyl-D-erythritol <=> 2-C-Methyl-D-erythritol 2,4-cyclodiphosphate + CMP (R05637, EC 4.6.1.12). Catalysed by 2-C-methyl-D-erythritol 4-phosphate cytidylyltransferase / 2-C-methyl-D-erythritol 2,4-cyclodiphosphate synthase: ispDF.
(6) 2-C-Methyl-D-erythritol 2,4-cyclodiphosphate <=> 1-Hydroxy-2-methyl-2-butenyl 4-diphosphate. 2-C-Methyl-D-erythritol 2,4-cyclodiphosphate + 2 Reduced ferredoxin <=> 1-Hydroxy-2-methyl-2-butenyl 4-diphosphate + H2O + 2 Oxidized ferredoxin (R08689, EC 1.17.7.1). Catalysed by (E)-4-hydroxy-3-methylbut-2-enyl-diphosphate synthase: ispG (SPSPH_017670). Alternatively: 1-Hydroxy-2-methyl-2-butenyl 4-diphosphate + H2O + Oxidized flavodoxin <=> 2-C-Methyl-D-erythritol 2,4-cyclodiphosphate + Reduced flavodoxin (R10859, EC 1.17.7.3). Catalysed by (E)-4-hydroxy-3-methylbut-2-enyl-diphosphate synthase: ispG.
(7) 1-Hydroxy-2-methyl-2-butenyl 4-diphosphate <=> Isopentenyl diphosphate. 1-Hydroxy-2-methyl-2-butenyl 4-diphosphate + 2 Reduced ferredoxin + 2 H+ <=> Isopentenyl diphosphate + 2 Oxidized ferredoxin + H2O (R05884, EC 1.17.7.4). Catalysed by 4-hydroxy-3-methylbut-2-en-1-yl diphosphate reductase: ispH (SPSPH_018940).
(8) Isopentenyl diphosphate <=> Dimethylallyl diphosphate (R01123, EC 5.3.3.2). Catalysed by isopentenyl-diphosphate Delta-isomerase: fni_1 (SPSPH_018950).

Lysine biosynthesis, DAP aminotransferase pathway, aspartate => lysine (module M00527, complete in this genome)
(1) L-Aspartate <=> 4-Phospho-L-aspartate. Reaction R00480 (lysC_1, lysC_2), as in step 1 of module M00017.
(2) 4-Phospho-L-aspartate <=> L-Aspartate 4-semialdehyde. Reaction R02291 (asd), as in step 2 of module M00017.
(3) L-Aspartate 4-semialdehyde <=> (2S,4S)-4-Hydroxy-2,3,4,5-tetrahydrodipicolinate. L-Aspartate 4-semialdehyde + Pyruvate <=> (2S,4S)-4-Hydroxy-2,3,4,5-tetrahydrodipicolinate + H2O (R10147, EC 4.3.3.7). Catalysed by 4-hydroxy-tetrahydrodipicolinate synthase: dapA_1 (SPSPH_017930), dapA_2 (SPSPH_031010), dapA_3 (SPSPH_039260).
(4) (2S,4S)-4-Hydroxy-2,3,4,5-tetrahydrodipicolinate <=> 2,3,4,5-Tetrahydrodipicolinate. 2,3,4,5-Tetrahydrodipicolinate + NAD+ + H2O <=> (2S,4S)-4-Hydroxy-2,3,4,5-tetrahydrodipicolinate + NADH + H+ (R04198, EC 1.17.1.8). Catalysed by 4-hydroxy-tetrahydrodipicolinate reductase: dapB_1 (SPSPH_017900), dapB_2 (SPSPH_028920). Alternatively: 2,3,4,5-Tetrahydrodipicolinate + NADP+ + H2O <=> (2S,4S)-4-Hydroxy-2,3,4,5-tetrahydrodipicolinate + NADPH + H+ (R04199, EC 1.17.1.8). Catalysed by 4-hydroxy-tetrahydrodipicolinate reductase: dapB_1, dapB_2.
(5) 2,3,4,5-Tetrahydrodipicolinate <=> LL-2,6-Diaminoheptanedioate. LL-2,6-Diaminoheptanedioate + 2-Oxoglutarate <=> 2,3,4,5-Tetrahydrodipicolinate + L-Glutamate + H2O (R07613, EC 2.6.1.83). Catalysed by LL-diaminopimelate aminotransferase: dapL_1 (SPSPH_000630), dapL_2 (SPSPH_021250).
(6) LL-2,6-Diaminoheptanedioate <=> meso-2,6-Diaminoheptanedioate (R02735, EC 5.1.1.7). Catalysed by diaminopimelate epimerase: dapF (SPSPH_021810).
(7) meso-2,6-Diaminoheptanedioate <=> L-Lysine. meso-2,6-Diaminoheptanedioate <=> L-Lysine + CO2 (R00451, EC 4.1.1.20). Catalysed by diaminopimelate decarboxylase: lysA (SPSPH_028290).

Gluconeogenesis, oxaloacetate => fructose-6P (module M00003, complete in this genome)
(1) Oxaloacetate <=> Phosphoenolpyruvate. ATP + Oxaloacetate <=> ADP + Phosphoenolpyruvate + CO2 (R00341, EC 4.1.1.49). Catalysed by phosphoenolpyruvate carboxykinase (ATP): pckA (SPSPH_024640).
(2) Phosphoenolpyruvate <=> 2-Phospho-D-glycerate. Reaction R00658 (eno), as in step 9 of module M00001.
(3) 2-Phospho-D-glycerate <=> 3-Phospho-D-glycerate. Reaction R01518 (gpmI_2, apgM_1, apgM_2), as in step 8 of module M00001.
(4) 3-Phospho-D-glycerate <=> 3-Phospho-D-glyceroyl phosphate. Reaction R01512 (pgk), as in step 7 of module M00001.
(5) 3-Phospho-D-glyceroyl phosphate <=> D-Glyceraldehyde 3-phosphate. Reaction R01061 (gap), as in step 6 of module M00001.
(6) D-Glyceraldehyde 3-phosphate <=> Glycerone phosphate. Reaction R01015 (tpiA), as in step 5 of module M00001.
(7) Glycerone phosphate + D-Glyceraldehyde 3-phosphate <=> D-Fructose 1,6-bisphosphate. Reaction R01068 (gatY, fba, kbaY, lsrF), as in step 4 of module M00001.
(8) D-Fructose 1,6-bisphosphate <=> D-Fructose 6-phosphate. D-Fructose 1,6-bisphosphate + H2O <=> D-Fructose 6-phosphate + Orthophosphate (R00762, EC 3.1.3.11). Catalysed by fructose-1,6-bisphosphatase II: glpX (SPSPH_002690).

Shikimate pathway, phosphoenolpyruvate + erythrose-4P => chorismate (module M00022, complete in this genome)
(1) Phosphoenolpyruvate + D-Erythrose 4-phosphate <=> 2-Dehydro-3-deoxy-D-arabino-heptonate 7-phosphate. Phosphoenolpyruvate + D-Erythrose 4-phosphate + H2O <=> 2-Dehydro-3-deoxy-D-arabino-heptonate 7-phosphate + Orthophosphate (R01826, EC 2.5.1.54). Catalysed by 3-deoxy-7-phosphoheptulonate synthase: aroF_1 (SPSPH_018870), aroF_2 (SPSPH_023140), aroF_3 (SPSPH_023290).
(2) 2-Dehydro-3-deoxy-D-arabino-heptonate 7-phosphate <=> 3-Dehydroquinate. 2-Dehydro-3-deoxy-D-arabino-heptonate 7-phosphate <=> 3-Dehydroquinate + Orthophosphate (R03083, EC 4.2.3.4). Catalysed by 3-dehydroquinate synthase: aroB (SPSPH_015870).
(3) 3-Dehydroquinate <=> 3-Dehydroshikimate. 3-Dehydroquinate <=> 3-Dehydroshikimate + H2O (R03084, EC 4.2.1.10). Catalysed by 3-dehydroquinate dehydratase II: yqhS (SPSPH_020690).
(4) 3-Dehydroshikimate <=> Shikimate. Shikimate + NADP+ <=> 3-Dehydroshikimate + NADPH + H+ (R02413, EC 1.1.1.25). Catalysed by shikimate dehydrogenase: aroE (SPSPH_015690).
(5) Shikimate <=> Shikimate 3-phosphate. ATP + Shikimate <=> ADP + Shikimate 3-phosphate (R02412, EC 2.7.1.71). Catalysed by shikimate kinase: aroK (SPSPH_015860).
(6) Shikimate 3-phosphate <=> 5-O-(1-Carboxyvinyl)-3-phosphoshikimate. Phosphoenolpyruvate + Shikimate 3-phosphate <=> Orthophosphate + 5-O-(1-Carboxyvinyl)-3-phosphoshikimate (R03460, EC 2.5.1.19). Catalysed by 3-phosphoshikimate 1-carboxyvinyltransferase: aroA1 (SPSPH_018880).
(7) 5-O-(1-Carboxyvinyl)-3-phosphoshikimate <=> Chorismate. 5-O-(1-Carboxyvinyl)-3-phosphoshikimate <=> Chorismate + Orthophosphate (R01714, EC 4.2.3.5). Catalysed by chorismate synthase: aroC (SPSPH_015830).

UDP-MurNAc biosynthesis, Fru-6P => UDP-MurNAc (module M00995, complete in this genome)
(1) D-Fructose 6-phosphate <=> D-Glucosamine 6-phosphate. L-Glutamine + D-Fructose 6-phosphate <=> L-Glutamate + D-Glucosamine 6-phosphate (R00768, EC 2.6.1.16). Catalysed by glutamine---fructose-6-phosphate transaminase (isomerizing): glmS_1 (SPSPH_005230).
(2) D-Glucosamine 6-phosphate <=> alpha-D-Glucosamine 1-phosphate. alpha-D-Glucosamine 1-phosphate <=> D-Glucosamine 6-phosphate (R02060, EC 5.4.2.10). Catalysed by phosphoglucosamine mutase: glmM (SPSPH_005220).
(3) alpha-D-Glucosamine 1-phosphate <=> N-Acetyl-alpha-D-glucosamine 1-phosphate. Acetyl-CoA + alpha-D-Glucosamine 1-phosphate <=> CoA + N-Acetyl-alpha-D-glucosamine 1-phosphate (R05332, EC 2.3.1.157). Catalysed by bifunctional UDP-N-acetylglucosamine pyrophosphorylase / glucosamine-1-phosphate N-acetyltransferase: glmU_1 (SPSPH_001980).
(4) N-Acetyl-alpha-D-glucosamine 1-phosphate <=> UDP-N-acetyl-alpha-D-glucosamine. UTP + N-Acetyl-alpha-D-glucosamine 1-phosphate <=> Diphosphate + UDP-N-acetyl-alpha-D-glucosamine (R00416, EC 2.7.7.23). Catalysed by bifunctional UDP-N-acetylglucosamine pyrophosphorylase / glucosamine-1-phosphate N-acetyltransferase: glmU_1.
(5) UDP-N-acetyl-alpha-D-glucosamine <=> UDP-N-acetyl-3-(1-carboxyvinyl)-D-glucosamine. Phosphoenolpyruvate + UDP-N-acetyl-alpha-D-glucosamine <=> UDP-N-acetyl-3-(1-carboxyvinyl)-D-glucosamine + Orthophosphate (R00660, EC 2.5.1.7). Catalysed by UDP-N-acetylglucosamine 1-carboxyvinyltransferase: murA1 (SPSPH_016450), murAA (SPSPH_033720).
(6) UDP-N-acetyl-3-(1-carboxyvinyl)-D-glucosamine <=> UDP-N-acetylmuramate. UDP-N-acetylmuramate + NAD+ <=> UDP-N-acetyl-3-(1-carboxyvinyl)-D-glucosamine + NADH + H+ (R03191, EC 1.3.1.98). Catalysed by UDP-N-acetylmuramate dehydrogenase: murB (SPSPH_023060). Alternatively: UDP-N-acetylmuramate + NADP+ <=> UDP-N-acetyl-3-(1-carboxyvinyl)-D-glucosamine + NADPH + H+ (R03192, EC 1.3.1.98). Catalysed by UDP-N-acetylmuramate dehydrogenase: murB.

Tryptophan biosynthesis, chorismate => tryptophan (module M00023, complete in this genome)
(1) Chorismate <=> Anthranilate. Chorismate + Ammonia <=> Anthranilate + Pyruvate + H2O (R00985, EC 4.1.3.27). Catalysed by anthranilate synthase component I: trpE (SPSPH_022830); anthranilate synthase component II: pabA_2 (SPSPH_022820). Alternatively: Chorismate + L-Glutamine <=> Anthranilate + Pyruvate + L-Glutamate (R00986, EC 4.1.3.27). Catalysed by anthranilate synthase component I: trpE; anthranilate synthase component II: pabA_2.
(2) Anthranilate <=> N-(5-Phospho-D-ribosyl)anthranilate. N-(5-Phospho-D-ribosyl)anthranilate + Diphosphate <=> Anthranilate + 5-Phospho-alpha-D-ribose 1-diphosphate (R01073, EC 2.4.2.18). Catalysed by anthranilate phosphoribosyltransferase: trpD (SPSPH_022880), trpD2 (SPSPH_043870).
(3) N-(5-Phospho-D-ribosyl)anthranilate <=> 1-(2-Carboxyphenylamino)-1-deoxy-D-ribulose 5-phosphate (R03509, EC 5.3.1.24). Catalysed by phosphoribosylanthranilate isomerase: trpF_1 (SPSPH_022870), trpF_2 (SPSPH_043860).
(4) 1-(2-Carboxyphenylamino)-1-deoxy-D-ribulose 5-phosphate <=> Indoleglycerol phosphate. 1-(2-Carboxyphenylamino)-1-deoxy-D-ribulose 5-phosphate <=> Indoleglycerol phosphate + CO2 + H2O (R03508, EC 4.1.1.48). Catalysed by indole-3-glycerol phosphate synthase: trpC (SPSPH_022860).
(5) Indoleglycerol phosphate <=> L-Tryptophan. L-Serine + Indoleglycerol phosphate <=> L-Tryptophan + D-Glyceraldehyde 3-phosphate + H2O (R02722, EC 4.2.1.20). Catalysed by tryptophan synthase alpha chain: trpA (SPSPH_022840); tryptophan synthase beta chain: trpB (SPSPH_022850).

Ornithine biosynthesis, glutamate => ornithine (module M00028, complete in this genome)
(1) L-Glutamate <=> N-Acetyl-L-glutamate. Acetyl-CoA + L-Glutamate <=> CoA + N-Acetyl-L-glutamate (R00259, EC 2.3.1.1). Catalysed by amino-acid N-acetyltransferase: argA (SPSPH_023270); glutamate N-acetyltransferase / amino-acid N-acetyltransferase: argJ (SPSPH_005120).
(2) N-Acetyl-L-glutamate <=> N-Acetyl-L-glutamate 5-phosphate. ATP + N-Acetyl-L-glutamate <=> ADP + N-Acetyl-L-glutamate 5-phosphate (R02649, EC 2.7.2.8). Catalysed by acetylglutamate kinase: argB (SPSPH_005130).
(3) N-Acetyl-L-glutamate 5-phosphate <=> N-Acetyl-L-glutamate 5-semialdehyde. N-Acetyl-L-glutamate 5-semialdehyde + Orthophosphate + NADP+ <=> N-Acetyl-L-glutamate 5-phosphate + NADPH + H+ (R03443, EC 1.2.1.38). Catalysed by N-acetyl-gamma-glutamyl-phosphate reductase: argC (SPSPH_005110).
(4) N-Acetyl-L-glutamate 5-semialdehyde <=> N-Acetylornithine. N-Acetylornithine + 2-Oxoglutarate <=> N-Acetyl-L-glutamate 5-semialdehyde + L-Glutamate (R02283, EC 2.6.1.11). Catalysed by acetylornithine/N-succinyldiaminopimelate aminotransferase: argD_1 (SPSPH_005140).
